Pathway: DNA replication - Halomonas sp. NyZ770
KEGG pathway hany03030
Organism: Halomonas sp. NyZ770 (Prokaryotes > Bacteria > other Gammaproteobacteria > Halomonas)
The steps and any description are KEGG's general ones. This genome's genes are matched to them by orthology.
Only part of this genome's gene assignments is listed here.
Class: Genetic Information Processing > Replication and repair

A complex network of interacting proteins and enzymes is required for DNA replication. Generally, DNA replication follows a multistep enzymatic pathway. At the DNA replication fork, a DNA helicase (DnaB or MCM complex) precedes the DNA synthetic machinery and unwinds the duplex parental DNA in cooperation with the SSB or RPA. On the leading strand, replication occurs continuously in a 5 to 3 direction, whereas on the lagging strand, DNA replication occurs discontinuously by synthesis and joining of short Okazaki fragments. In prokaryotes, the leading strand replication apparatus consists of a DNA polymerase (pol III core), a sliding clamp (beta), and a clamp loader (gamma delta complex). The DNA primase (DnaG) is needed to form RNA primers. Normally, during replication of the lagging-strand DNA template, an RNA primer is removed either by an RNase H or by the 5 to 3 exonuclease activity of DNA pol I, and the DNA ligase joins the Okazaki fragments. In eukaryotes, three DNA polymerases (alpha, delta, and epsilon) have been identified. DNA primase forms a permanent complex with DNA polymerase alpha. PCNA and RFC function as a clamp and a clamp loader. FEN 1 and RNase H1 remove the RNA from the Okazaki fragments and DNA ligase I joins the DNA.

## Genes
  ligB (LG409_00320): DNA ligase (NAD+) [K01972; EC 6.5.1.2]
  ligA (LG409_14340): DNA ligase (NAD+) [K01972; EC 6.5.1.2]
  dnaB (LG409_05535): replicative DNA helicase [K02314; EC 5.6.2.3]
  dnaG (LG409_04275): DNA primase [K02316; EC 2.7.7.101]
  polA (LG409_02860): DNA polymerase I [K02335; EC 2.7.7.7]
  dnaE (LG409_15550): DNA polymerase III subunit alpha [K02337; EC 2.7.7.7]
  dnaN (LG409_00010): DNA polymerase III subunit beta [K02338; EC 2.7.7.7]
  holA (LG409_10095): DNA polymerase III subunit delta [K02340; EC 2.7.7.7]
  dnaX (LG409_11340): DNA polymerase III subunit gamma/tau [K02343; EC 2.7.7.7]
  rnhA (LG409_09100): ribonuclease HI [K03469; EC 3.1.26.4]
  rnhB (LG409_15555): ribonuclease HII [K03470; EC 3.1.26.4]
